# Cyanoamino acid metabolism - Sphingomonas sp. LK11
KEGG pathway splk00460
Organism: Sphingomonas sp. LK11 (Prokaryotes > Bacteria > Alphaproteobacteria > Sphingomonas)
Projected from a reference pathway through KEGG orthologs, so not all of it need apply to this organism.
Class: Metabolism > Metabolism of other amino acids

Reactions:
- alpha-Aminopropiononitrile => Alanine. alpha-Aminopropiononitrile + 2 H2O <=> Alanine + Ammonia (R03542, EC 3.5.5.1). Catalysed by nitrilase: AV944_07755.
- gamma-Amino-gamma-cyanobutanoate => Glutamate. gamma-Amino-gamma-cyanobutanoate + 2 H2O <=> Glutamate + Ammonia (R01887, EC 3.5.5.1). Catalysed by nitrilase: AV944_07755.
- L-Asparagine => L-Aspartate. L-Asparagine + H2O <=> L-Aspartate + Ammonia (R00485, EC 3.5.1.1). Catalysed by L-asparaginase / beta-aspartyl-peptidase: AV944_02955.
- 3-Cyano-L-alanine => gamma-Glutamyl-beta-cyanoalanine. 3-Cyano-L-alanine + L-Glutamate <=> gamma-Glutamyl-beta-cyanoalanine + H2O (R03970, EC 2.3.2.2). Catalysed by gamma-glutamyltranspeptidase / glutathione hydrolase: AV944_16745.
- 3-Aminopropiononitrile => gamma-Glutamyl-beta-aminopropiononitrile. 3-Aminopropiononitrile + L-Glutamate <=> gamma-Glutamyl-beta-aminopropiononitrile + H2O (R03971, EC 2.3.2.2). Catalysed by gamma-glutamyltranspeptidase / glutathione hydrolase: AV944_16745.
- Dhurrin => (S)-4-Hydroxymandelonitrile. Dhurrin + H2O <=> (S)-4-Hydroxymandelonitrile + beta-D-Glucose (R10035, EC 3.2.1.21). Catalysed by beta-glucosidase: AV944_13185, AV944_07190, AV944_10250, AV944_11910; beta-glucosidase: AV944_06955.
- Glycine <=> L-Serine. 5,10-Methylenetetrahydrofolate + Glycine + H2O <=> Tetrahydrofolate + L-Serine (R00945, EC 2.1.2.1). Catalysed by glycine hydroxymethyltransferase: glyA (AV944_04000).
- Prunasin => Mandelonitrile. Prunasin + H2O <=> Mandelonitrile + D-Glucose (R02558, EC 3.2.1.21). Catalysed by beta-glucosidase: AV944_13185, AV944_07190, AV944_10250, AV944_11910; beta-glucosidase: AV944_06955.
- Amygdalin => Prunasin. Prunasin + D-Glucose <=> Amygdalin + H2O (R02985, EC 3.2.1.21). Catalysed by beta-glucosidase: AV944_13185, AV944_07190, AV944_10250, AV944_11910; beta-glucosidase: AV944_06955.
- Lotaustralin => (2R)-2-Hydroxy-2-methylbutanenitrile. Lotaustralin + H2O <=> (2R)-2-Hydroxy-2-methylbutanenitrile + beta-D-Glucose (R10039, EC 3.2.1.21). Catalysed by beta-glucosidase: AV944_13185, AV944_07190, AV944_10250, AV944_11910; beta-glucosidase: AV944_06955.
- Linamarin => Acetone cyanohydrin. Linamarin + H2O <=> Acetone cyanohydrin + beta-D-Glucose (R10040, EC 3.2.1.21). Catalysed by beta-glucosidase: AV944_13185, AV944_07190, AV944_10250, AV944_11910; beta-glucosidase: AV944_06955.
